Fatty acid biosynthesis in Sinorhizobium meliloti 1021
Subsystem of Sinorhizobium_meliloti_1021 (zoey-rw/soil_microbe_GEMs), a genome-scale metabolic model of Sinorhizobium meliloti 1021. It holds 37 reactions and 12 genes.
The model file names no subsystems; reactions are grouped by the subsystem or pathway that their identifiers have in BiGG, VMH, KEGG or MetaCyc, so a group may be only a fragment of its pathway.

1. Acetoacetyl-ACP dehydrogenase, EC 1.1.1.100
   NADP + (R)-3-Hydroxybutanoyl-[acyl-carrier protein] <-> NADPH + H+ + Acetoacetyl-ACP  (cytoplasm)
   Genes: COBRAProtein567

2. Acetoacetyl-ACP synthase, EC 2.3.1.180
   Acetyl-CoA + H+ + Malonyl-acyl-carrierprotein- <-> CoA + CO2 + Acetoacetyl-ACP  (cytoplasm)
   Genes: COBRAProtein852

3. (R)-3-hydroxy-butanoyl-ACP dehydratase, EC 4.2.1.59
   (R)-3-Hydroxybutanoyl-[acyl-carrier protein] <-> H2O + But-2-enoyl-[acyl-carrier protein]  (cytoplasm)
   Genes: COBRAProtein949

4. But-2-enoyl-ACP reductase, EC 1.3.1.9
   NADH + H+ + But-2-enoyl-[acyl-carrier protein] -> NAD + Butyryl-ACP  (cytoplasm)
   Genes: COBRAProtein513

5. 3-oxohexanoyl-ACP synthase, EC 2.3.1.179, 2.3.1.41
   H+ + Butyryl-ACP + Malonyl-acyl-carrierprotein- -> CO2 + 3-Oxohexanoyl-[acp] + ACP  (cytoplasm)
   Genes: COBRAProtein569 and COBRAProtein514

6. 3-oxohexanoyl-ACP dehydrogenase, EC 1.1.1.100
   NADP + D-3-Hydroxyhexanoyl-[acp] <-> NADPH + H+ + 3-Oxohexanoyl-[acp]  (cytoplasm)
   Genes: COBRAProtein567

7. malonyl-ACP:[acyl-carrier-protein] transferase, EC 2.3.1.39
   Malonyl-CoA + ACP <-> CoA + Malonyl-acyl-carrierprotein-  (cytoplasm)
   Genes: COBRAProtein566 and COBRAProtein568

8. 3-oxooctanoyl-ACP synthase, EC 2.3.1.179, 2.3.1.41
   H+ + Hexanoyl-ACP + Malonyl-acyl-carrierprotein- -> CO2 + 3-oxooctanoyl-acp + ACP  (cytoplasm)
   Genes: COBRAProtein569 and COBRAProtein514

9. 3-oxooctanoyl-ACP dehydrogenase, EC 1.1.1.100
   NADP + (R)-3-Hydroxyoctanoyl-[acyl-carrier protein] <-> NADPH + H+ + 3-oxooctanoyl-acp  (cytoplasm)
   Genes: COBRAProtein567

10. 3-oxo-tetradecanoyl-ACP synthase, EC 2.3.1.179, 2.3.1.41
   H+ + Dodecanoyl-ACP + Malonyl-acyl-carrierprotein- <-> CO2 + 3-oxotetradecanoyl-acp + ACP  (cytoplasm)
   Genes: COBRAProtein569 and COBRAProtein514

11. 3-oxo-tetradecanoyl-ACP dehydrogenase, EC 1.1.1.100
   NADP + HMA <-> NADPH + H+ + 3-oxotetradecanoyl-acp  (cytoplasm)
   Genes: COBRAProtein567

12. 3-oxo-cis-delta-7-tetradecenoyl-ACP synthase, EC 2.3.1.179, 2.3.1.41
   H+ + Malonyl-acyl-carrierprotein- + (5Z)-dodec-5-enoyl-ACP <-> CO2 + ACP + 3-oxo-cis-delta-7-tetradecenoyl-ACP  (cytoplasm)
   Genes: COBRAProtein569 and COBRAProtein514

13. malonyl-ACP:[acyl-carrier-protein] transferase, EC 2.3.1.39
   Malonyl-CoA + ACP <-> CoA + Malonyl-acyl-carrierprotein-  (cytoplasm)
   Genes: COBRAProtein566 and COBRAProtein1325

14. Malonyl-ACP:[acyl-carrier-protein] transferase   Nod factor biosynthesis, EC 2.3.1.39
   Malonyl-CoA + ACP <-> CoA + Malonyl-NodF  (cytoplasm)
   Genes: (COBRAProtein566 or unknown gene) and COBRAProtein69

15. 3-oxodecanoyl-ACP synthase, EC 2.3.1.179, 2.3.1.41
   H+ + Octanoyl-ACP + Malonyl-acyl-carrierprotein- -> CO2 + 3-oxodecanoyl-acp + ACP  (cytoplasm)
   Genes: COBRAProtein569 and COBRAProtein514

16. 3-oxydecanoyl-ACP dehydrogenase, EC 1.1.1.100
   NADP + (R)-3-Hydroxydecanoyl-[acyl-carrier protein] <-> NADPH + H+ + 3-oxodecanoyl-acp  (cytoplasm)
   Genes: COBRAProtein567

17. 3-oxo-dodecanoyl-ACP synthase, EC 2.3.1.179, 2.3.1.41
   H+ + Decanoyl-ACP + Malonyl-acyl-carrierprotein- -> CO2 + 3-oxododecanoyl-acp + ACP  (cytoplasm)
   Genes: COBRAProtein569 and COBRAProtein514

18. 3-oxo-dodecanoyl-ACP dehydrogenase, EC 1.1.1.100
   NADP + D-3-Hydroxydodecanoyl-[acp] <-> NADPH + H+ + 3-oxododecanoyl-acp  (cytoplasm)
   Genes: COBRAProtein567

19. 3-oxohexadecanoyl-ACP synthase, EC 2.3.1.179, 2.3.1.41
   H+ + Myristoyl-ACP + Malonyl-acyl-carrierprotein- -> CO2 + 3-oxohexadecanoyl-acp + ACP  (cytoplasm)
   Genes: COBRAProtein569 and COBRAProtein514

20. 3-oxohexadecanoyl-ACP dehydrogenase, EC 1.1.1.100
   NADP + R-3-hydroxypalmitoyl-acyl-carrierprotein- <-> NADPH + H+ + 3-oxohexadecanoyl-acp  (cytoplasm)
   Genes: COBRAProtein567

21. beta-keto-cis-delta-5-dodecanoyl-ACP synthase, EC 2.3.1.41
   H+ + Malonyl-acyl-carrierprotein- + cis-3-Decenoyl-[acyl-carrier protein] -> CO2 + ACP + (5Z)-3-oxo-docec-5-enoyl-ACP  (cytoplasm)
   Genes: COBRAProtein514

22. 3-oxo-cis-delta-9-hexadecenoyl-ACP synthase, EC 2.3.1.179, 2.3.1.41
   H+ + Malonyl-acyl-carrierprotein- + cis-delta-7-tetradecenoyl-ACP -> CO2 + ACP + 3-oxo-cis-delta-9-hexadecenoyl-ACP  (cytoplasm)
   Genes: COBRAProtein569 and COBRAProtein514

23. (R)-3-hydroxy-hexanoyl-ACP dehydratase, EC 4.2.1.59
   D-3-Hydroxyhexanoyl-[acp] <-> H2O + (2E)-Hexenoyl-[acp]  (cytoplasm)
   Genes: COBRAProtein949 or COBRAProtein515

24. trans-Hex-2-enoyl-ACP reductase, EC 1.3.1.9
   NADH + H+ + (2E)-Hexenoyl-[acp] -> NAD + Hexanoyl-ACP  (cytoplasm)
   Genes: COBRAProtein513

25. (R)-3-hydroxy-octanoyl-ACP dehydratase, EC 4.2.1.59
   (R)-3-Hydroxyoctanoyl-[acyl-carrier protein] <-> H2O + (2E)-Octenoyl-[acp]  (cytoplasm)
   Genes: COBRAProtein949 or COBRAProtein515

26. trans-Oct-2-enoyl-ACP reductase, EC 1.3.1.9
   NADH + H+ + (2E)-Octenoyl-[acp] -> NAD + Octanoyl-ACP  (cytoplasm)
   Genes: COBRAProtein513

27. (R)-3-hydroxy-decanoyl-ACP dehydratase, EC 4.2.1.59
   (R)-3-Hydroxydecanoyl-[acyl-carrier protein] <-> H2O + (2E)-Decenoyl-[acp]  (cytoplasm)
   Genes: COBRAProtein949 or COBRAProtein515

28. trans-Dec-2-enoyl-ACP reductase, EC 1.3.1.9
   NADH + H+ + (2E)-Decenoyl-[acp] -> NAD + Decanoyl-ACP  (cytoplasm)
   Genes: COBRAProtein513

29. trans-Dec-2-enoyl-ACP isomerase, EC 5.3.3.14
   (2E)-Decenoyl-[acp] <-> cis-3-Decenoyl-[acyl-carrier protein]  (cytoplasm)
   Genes: COBRAProtein515

30. (R)-3-hydroxy-dodecanoyl-ACP dehydratase, EC 4.2.1.59
   D-3-Hydroxydodecanoyl-[acp] <-> H2O + (2E)-Dodecenoyl-[acp]  (cytoplasm)
   Genes: COBRAProtein949 or COBRAProtein515

31. trans-Dodec-2-enoyl-ACP reductase, EC 1.3.1.9
   NADH + H+ + (2E)-Dodecenoyl-[acp] -> NAD + Dodecanoyl-ACP  (cytoplasm)
   Genes: COBRAProtein513

32. (R)-3-hydroxy-tetradecanoyl-ACP dehydratase, EC 4.2.1.59
   HMA <-> H2O + (2E)-Tetradecenoyl-[acp]  (cytoplasm)
   Genes: COBRAProtein949 or COBRAProtein515

33. trans-Tetradec-2-enoyl-ACP reductase, EC 1.3.1.9
   NADH + H+ + (2E)-Tetradecenoyl-[acp] -> NAD + Myristoyl-ACP  (cytoplasm)
   Genes: COBRAProtein513

34. (R)-3-hydroxy-hexadecanoyl-ACP dehydratase, EC 4.2.1.59
   R-3-hydroxypalmitoyl-acyl-carrierprotein- <-> H2O + (2E)-Hexadecenoyl-[acp]  (cytoplasm)
   Genes: COBRAProtein949 or COBRAProtein515

35. trans-Hexadec-2-enoyl-ACP reductase, EC 1.3.1.9
   NADH + H+ + (2E)-Hexadecenoyl-[acp] -> NAD + hexadecanoyl-acp  (cytoplasm)
   Genes: COBRAProtein513

36. Hexadecanoyl-ACP hydrolase, EC 3.1.2.14
   H2O + hexadecanoyl-acp -> H+ + Palmitate + ACP  (cytoplasm)
   Genes: unknown gene

37. Hexadecanate CoA ligase, EC 6.2.1.3
   ATP + CoA + Palmitate -> PPi + AMP + Palmitoyl-CoA  (cytoplasm)
   Genes: COBRAProtein975